PHAs Metabolism in an organism or community that the file does not name
Subsystem of SRR9220105.asm1 (Gibbons-Lab/2021_microbiome_course_data), a genome-scale metabolic model of an organism or community that the file does not name. It holds 96 reactions and 4 genes.
The model file names no subsystems; reactions are grouped by the subsystem or pathway that their identifiers have in BiGG, VMH, KEGG or MetaCyc, so a group may be only a fragment of its pathway.

1. 3 Hydroxyacyl ACPCoA Transacylase (3HAACOAT80)
   (R)-3-Hydroxyoctanoyl-[acyl-carrier protein] + Coenzyme A <=> Acyl carrier protein + (R)-Hydroxyoctanoyl-CoA  (cytosol)
   MetaNetX MNXR94875

2. 3 hydroxyacyl Coa dehydratase   3R  3 hydroxyoctanoyl CoA (RECOAH3)
   (R)-Hydroxyoctanoyl-CoA <=> H2O + Trans-Oct-2-enoyl-CoA  (cytosol)
   Genes: k141_11_134

3. R hydroxy acyl CoA thioesterase  C80 (RHACOAE80)
   (R)-Hydroxyoctanoyl-CoA + H2O => 3 hydroxyoctanoic acid + Coenzyme A + H+  (cytosol)
   Genes: k141_77_45

4. R 3 Hydroxyacid Acyl CoA Synthetase  C80 (ACSPHAC80)
   3 hydroxyoctanoic acid + ATP + Coenzyme A => (R)-Hydroxyoctanoyl-CoA + AMP + Diphosphate  (cytosol)
   Genes: k141_278_101

5. 3R  3 Hydroxyacyl CoANADP oxidoreductase (RHACOAR80), EC 1.1.1.36
   3-Oxooctanoyl-CoA + H+ + Nicotinamide adenine dinucleotide phosphate - reduced <=> (R)-Hydroxyoctanoyl-CoA + Nicotinamide adenine dinucleotide phosphate  (cytosol)
   Genes: k141_401_438
   MetaNetX MNXR104024

6. R 3 Hydroxyacid Acyl CoA Synthetase  C40 (ACSPHAC40)
   ATP + (R)-3-Hydroxybutanoate + Coenzyme A => (R)-3-Hydroxybutyryl-CoA + AMP + Diphosphate  (cytosol)
   Genes: k141_278_101

7. 3 Hydroxy 4 Acetylthiobutanoyl CoA Hydrolase (HATBH)
   3 Hydroxy 4 acetylthiobutanyl CoA + H2O => 3 Hydroxy 4 acetylthiobutanoic acid + Coenzyme A + H+  (cytosol)
   Genes: k141_77_45

8. 3R  3 Hydroxyacyl CoANADP oxidoreductase (RHACOAR100), EC 1.1.1.36
   3-Oxodecanoyl-CoA + H+ + Nicotinamide adenine dinucleotide phosphate - reduced <=> (R)-Hydroxydecanoyl-CoA + Nicotinamide adenine dinucleotide phosphate  (cytosol)
   Genes: k141_401_438
   MetaNetX MNXR104020

9. 3 hydroxyacyl Coa dehydratase   3R  3 hydroxydecanoyl CoA (RECOAH4)
   (R)-Hydroxydecanoyl-CoA <=> Trans-Dec-2-enoyl-CoA + H2O  (cytosol)
   Genes: k141_11_134

10. R hydroxy acyl CoA thioesterase  C100 (RHACOAE100)
   (R)-Hydroxydecanoyl-CoA + H2O => 3 hydroxydecanoic acid + Coenzyme A + H+  (cytosol)
   Genes: k141_77_45

11. R 3 Hydroxyacid Acyl CoA Synthetase  C100 (ACSPHAC100)
   3 hydroxydecanoic acid + ATP + Coenzyme A => (R)-Hydroxydecanoyl-CoA + AMP + Diphosphate  (cytosol)
   Genes: k141_278_101

12. 3R  3 Hydroxyacyl CoANADP oxidoreductase (RHACOAR101)
   3 oxo 4Z decenoyl CoA + H+ + Nicotinamide adenine dinucleotide phosphate - reduced <=> 3 Hydroxy 4Z decenoyl CoA + Nicotinamide adenine dinucleotide phosphate  (cytosol)
   Genes: k141_401_438

13. 3 hydroxyacyl Coa dehydratase   R  3 hydroxy  4Z  decenyl CoA (RECOAH26)
   3 Hydroxy 4Z decenoyl CoA <=> 2 trans 4 cis decadienoyl CoA + H2O  (cytosol)
   Genes: k141_11_134

14. R hydroxy phenyl acyl CoA thioesterase  C101 (RHACOAEP101)
   3 Hydroxy 4Z decenoyl CoA + H2O => 3 Hydroxy 4Z decenic acid + Coenzyme A + H+  (cytosol)
   Genes: k141_77_45

15. R 3 Hydroxyacid Acyl CoA Synthetase  C101 (ACSPHAC101)
   3 Hydroxy 4Z decenic acid + ATP + Coenzyme A => 3 Hydroxy 4Z decenoyl CoA + AMP + Diphosphate  (cytosol)
   Genes: k141_278_101

16. R  Hydroxyacyl CoANADP oxidoreductase (RHACOAR120)
   3-Oxododecanoyl-CoA + H+ + Nicotinamide adenine dinucleotide phosphate - reduced <=> (R)-3-Hydroxydodecanoyl-CoA + Nicotinamide adenine dinucleotide phosphate  (cytosol)
   Genes: k141_401_438
   Rhea 45848, 45849; MetaNetX MNXR104021

17. 3 hydroxyacyl Coa dehydratase   3R  3 hydroxydodecanoyl CoA (RECOAH5)
   (R)-3-Hydroxydodecanoyl-CoA <=> Trans-Dodec-2-enoyl-CoA + H2O  (cytosol)
   Genes: k141_11_134

18. R hydroxy acyl CoA thioesterase  C120 (RHACOAE120)
   (R)-3-Hydroxydodecanoyl-CoA + H2O => 3 Hydroxydodecanoic acid + Coenzyme A + H+  (cytosol)
   Genes: k141_77_45

19. R 3 Hydroxyacid Acyl CoA Synthetase  C120 (ACSPHAC120)
   3 Hydroxydodecanoic acid + ATP + Coenzyme A => (R)-3-Hydroxydodecanoyl-CoA + AMP + Diphosphate  (cytosol)
   Genes: k141_278_101

20. R  Hydroxyacyl CoANADP oxidoreductase (RHACOAR121d5)
   3 oxo 5Z dodedecenyl CoA + H+ + Nicotinamide adenine dinucleotide phosphate - reduced <=> (R)-Hydroxydodecanoyl-5-en-CoA + Nicotinamide adenine dinucleotide phosphate  (cytosol)
   Genes: k141_401_438

21. 3 hydroxyacyl Coa dehydratase   3R  3 hydroxy  5Z  dodedecenyl CoA (RECOAH22)
   (R)-Hydroxydodecanoyl-5-en-CoA <=> Trans cis dodedeca 2 5 dienoyl CoA + H2O  (cytosol)
   Genes: k141_11_134

22. R hydroxy acyl CoA thioesterase  C121 (RHACOAE121)
   (R)-Hydroxydodecanoyl-5-en-CoA + H2O => 3 Hydroxydodecanoic 5 en acid + Coenzyme A + H+  (cytosol)
   Genes: k141_77_45

23. R 3 Hydroxyacid Acyl CoA Synthetase  C121 (ACSPHAC121)
   3 Hydroxydodecanoic 5 en acid + ATP + Coenzyme A => (R)-Hydroxydodecanoyl-5-en-CoA + AMP + Diphosphate  (cytosol)
   Genes: k141_278_101

24. R  Hydroxyacyl CoANADP oxidoreductase (RHACOAR121d6)
   3 oxo 6Z dodedecenyl CoA + H+ + Nicotinamide adenine dinucleotide phosphate - reduced <=> 3 hydroxy 6Z dodedecenyl CoA + Nicotinamide adenine dinucleotide phosphate  (cytosol)
   Genes: k141_401_438

25. 3 hydroxyacyl Coa dehydratase   R  3 hydroxy  6Z  dodedecenyl CoA (RECOAH25)
   3 hydroxy 6Z dodedecenyl CoA <=> Trans cis dodedec 2 6 dienoyl CoA + H2O  (cytosol)
   Genes: k141_11_134

26. R hydroxy acyl CoA thioesterase  C121d6 (RHACOAE121d6)
   3 hydroxy 6Z dodedecenyl CoA + H2O => 3 Hydroxydodecanoic 6 en acid + Coenzyme A + H+  (cytosol)
   Genes: k141_77_45

27. R 3 Hydroxyacid Acyl CoA Synthetase  C121d6 (ACSPHAC121d6)
   3 Hydroxydodecanoic 6 en acid + ATP + Coenzyme A => 3 hydroxy 6Z dodedecenyl CoA + AMP + Diphosphate  (cytosol)
   Genes: k141_278_101

28. 3R  3 Hydroxyacyl CoANADP oxidoreductase (RHACOAR140), EC 1.1.1.36
   3-Oxotetradecanoyl-CoA + H+ + Nicotinamide adenine dinucleotide phosphate - reduced <=> (R)-3-hydroxytetradecanoyl-coa + Nicotinamide adenine dinucleotide phosphate  (cytosol)
   Genes: k141_401_438
   MetaNetX MNXR104022

29. 3 hydroxyacyl Coa dehydratase   3R  3 hydroxytetradecanoyl CoA (RECOAH6)
   (R)-3-hydroxytetradecanoyl-coa <=> H2O + Trans-Tetradec-2-enoyl-CoA  (cytosol)
   Genes: k141_11_134

30. R hydroxy acyl CoA thioesterase  C140 (RHACOAE140)
   (R)-3-hydroxytetradecanoyl-coa + H2O => 3 Hydroxytetradecanoic acid + Coenzyme A + H+  (cytosol)
   Genes: k141_77_45

31. R 3 Hydroxyacid Acyl CoA Synthetase  C140 (ACSPHAC140)
   3 Hydroxytetradecanoic acid + ATP + Coenzyme A => (R)-3-hydroxytetradecanoyl-coa + AMP + Diphosphate  (cytosol)
   Genes: k141_278_101

32. R  Hydroxyacyl CoANADP oxidoreductase (RHACOAR141d5)
   3 oxo 5Z tetradecenyl CoA + H+ + Nicotinamide adenine dinucleotide phosphate - reduced <=> 3 hydroxy 5Z tetradecenyl CoA + Nicotinamide adenine dinucleotide phosphate  (cytosol)
   Genes: k141_401_438

33. 3 hydroxyacyl Coa dehydratase   3R  3 hydroxy  5Z  tetradecenyl CoA (RECOAH23)
   3 hydroxy 5Z tetradecenyl CoA <=> H2O + Trans cis tetradeca 2 5 dienoyl CoA  (cytosol)
   Genes: k141_11_134

34. R hydroxy acyl CoA thioesterase  C141 (RHACOAE141d5)
   3 hydroxy 5Z tetradecenyl CoA + H2O => 3 hydroxy 5Z tetradecenic acid + Coenzyme A + H+  (cytosol)
   Genes: k141_77_45

35. R 3 Hydroxyacid Acyl CoA Synthetase  C141 (ACSPHAC141d5)
   3 hydroxy 5Z tetradecenic acid + ATP + Coenzyme A => 3 hydroxy 5Z tetradecenyl CoA + AMP + Diphosphate  (cytosol)
   Genes: k141_278_101

36. R  Hydroxyacyl CoANADP oxidoreductase (RHACOAR141d7)
   3 oxo 7Z tetradecenyl CoA + H+ + Nicotinamide adenine dinucleotide phosphate - reduced <=> (R)-3-hydroxy-cis-myristol-7-eoyl-CoA + Nicotinamide adenine dinucleotide phosphate  (cytosol)
   Genes: k141_401_438

37. 3 hydroxyacyl Coa dehydratase   3R  3 hydroxy  7Z  tetradecenyl CoA (RECOAH21)
   (R)-3-hydroxy-cis-myristol-7-eoyl-CoA <=> H2O + Trans cis tetradeca 2 7 dienoyl CoA  (cytosol)
   Genes: k141_11_134

38. R hydroxy acyl CoA thioesterase  C141 (RHACOAE141)
   (R)-3-hydroxy-cis-myristol-7-eoyl-CoA + H2O => 3 hydroxy cis myristol 7 en + Coenzyme A + H+  (cytosol)
   Genes: k141_77_45

39. R 3 Hydroxyacid Acyl CoA Synthetase  C141 (ACSPHAC141)
   3 hydroxy cis myristol 7 en + ATP + Coenzyme A => (R)-3-hydroxy-cis-myristol-7-eoyl-CoA + AMP + Diphosphate  (cytosol)
   Genes: k141_278_101

40. R  Hydroxyacyl CoANADP oxidoreductase (RHACOAR142)
   3 oxo 5Z 8Z tetradec dienyl CoA + H+ + Nicotinamide adenine dinucleotide phosphate - reduced <=> 3 hydroxy 5Z 8Z tetradecedienyl CoA + Nicotinamide adenine dinucleotide phosphate  (cytosol)
   Genes: k141_401_438

41. 3 hydroxyacyl Coa dehydratase   3R  3 hydroxy 5Z 8Z  tetradecedienyl CoA (RECOAH24)
   3 hydroxy 5Z 8Z tetradecedienyl CoA <=> H2O + Trans cis cis tetradec 2 5 8 trienoyl CoA  (cytosol)
   Genes: k141_11_134

42. R hydroxy acyl CoA thioesterase  C142 (RHACOAE142)
   3 hydroxy 5Z 8Z tetradecedienyl CoA + H2O => 3 hydroxy 5Z 8Z tetradecedienic acid + Coenzyme A + H+  (cytosol)
   Genes: k141_77_45

43. R 3 Hydroxyacid Acyl CoA Synthetase  C142 (ACSPHAC142)
   3 hydroxy 5Z 8Z tetradecedienic acid + ATP + Coenzyme A => 3 hydroxy 5Z 8Z tetradecedienyl CoA + AMP + Diphosphate  (cytosol)
   Genes: k141_278_101

44. 3R  3 Hydroxyacyl CoANADP oxidoreductase (RHACOAR60), EC 1.1.1.36
   3-Oxohexanoyl-CoA + H+ + Nicotinamide adenine dinucleotide phosphate - reduced <=> (R)-Hydroxyhexanoyl-CoA + Nicotinamide adenine dinucleotide phosphate  (cytosol)
   Genes: k141_401_438
   MetaNetX MNXR104023

45. 3 hydroxyacyl Coa dehydratase   3R  3 hydroxyhexanoyl CoA (RECOAH2)
   (R)-Hydroxyhexanoyl-CoA <=> H2O + Trans-Hex-2-enoyl-CoA  (cytosol)
   Genes: k141_11_134

46. R hydroxy acyl CoA thioesterase  C60 (RHACOAE60)
   (R)-Hydroxyhexanoyl-CoA + H2O => 3 hydroxyhexanoic acid + Coenzyme A + H+  (cytosol)
   Genes: k141_77_45

47. R 3 Hydroxyacid Acyl CoA Synthetase  C60 (ACSPHAC60)
   3 hydroxyhexanoic acid + ATP + Coenzyme A => (R)-Hydroxyhexanoyl-CoA + AMP + Diphosphate  (cytosol)
   Genes: k141_278_101

48. 3R  3 Hydroxyacyl CoANADP oxidoreductase (RHACOAR70)
   3 oxoheptanoyl CoA + H+ + Nicotinamide adenine dinucleotide phosphate - reduced <=> 3 Hydroxyheptanoyl CoA + Nicotinamide adenine dinucleotide phosphate  (cytosol)
   Genes: k141_401_438

49. 3 hydroxyacyl Coa dehydratase   3R  3 hydroxyheptanoyl CoA (RECOAH9)
   3 Hydroxyheptanoyl CoA <=> H2O + Hep 2 enoyl CoA  (cytosol)
   Genes: k141_11_134

50. R hydroxy acyl CoA thioesterase  C70 (RHACOAE70)
   3 Hydroxyheptanoyl CoA + H2O => 3 hydroxyheptanoic acid + Coenzyme A + H+  (cytosol)
   Genes: k141_77_45

51. R 3 Hydroxyacid Acyl CoA Synthetase  C70 (ACSPHAC70)
   3 hydroxyheptanoic acid + ATP + Coenzyme A => 3 Hydroxyheptanoyl CoA + AMP + Diphosphate  (cytosol)
   Genes: k141_278_101

52. 3R  3 Hydroxyacyl CoANADP oxidoreductase (RHACOAR90)
   3 Oxononanoyl CoA + H+ + Nicotinamide adenine dinucleotide phosphate - reduced <=> 3 Hydroxynonanoyl CoA + Nicotinamide adenine dinucleotide phosphate  (cytosol)
   Genes: k141_401_438

53. 3 hydroxyacyl Coa dehydratase   3R  3 hydroxynonanoyl CoA (RECOAH10)
   3 Hydroxynonanoyl CoA <=> H2O + Nona 2 enoyl CoA  (cytosol)
   Genes: k141_11_134

54. R hydroxy acyl CoA thioesterase  C90 (RHACOAE90)
   3 Hydroxynonanoyl CoA + H2O => 3 hydroxynonanoic acid + Coenzyme A + H+  (cytosol)
   Genes: k141_77_45

55. R 3 Hydroxyacid Acyl CoA Synthetase  C90 (ACSPHAC90)
   3 hydroxynonanoic acid + ATP + Coenzyme A => 3 Hydroxynonanoyl CoA + AMP + Diphosphate  (cytosol)
   Genes: k141_278_101

56. R  Hydroxyacyl CoANADP oxidoreductase (RHACOARP100)
   3 Oxophenyldecanoyl CoA + H+ + Nicotinamide adenine dinucleotide phosphate - reduced <=> 3 Hydroxyphenyldecanoyl CoA + Nicotinamide adenine dinucleotide phosphate  (cytosol)
   Genes: k141_401_438

57. 3 hydroxyacyl Coa dehydratase   3R  3 hydroxyphenyldecanoyl CoA (RECOAH11)
   3 Hydroxyphenyldecanoyl CoA <=> H2O + Phenyl deca 2 enoyl CoA  (cytosol)
   Genes: k141_11_134

58. R hydroxy phenyl acyl CoA thioesterase  Phenyl C100 (RHACOAEP100)
   3 Hydroxyphenyldecanoyl CoA + H2O => 3 Hydroxy 10 phenyldecanoic acid + Coenzyme A + H+  (cytosol)
   Genes: k141_77_45

59. R 3 Hydroxyacid Acyl CoA Synthetase  Phenyl C100 (ACSPHACP100)
   3 Hydroxy 10 phenyldecanoic acid + ATP + Coenzyme A => 3 Hydroxyphenyldecanoyl CoA + AMP + Diphosphate  (cytosol)
   Genes: k141_278_101

60. R  Hydroxyacyl CoANADP oxidoreductase (RHACOARP40)
   3 Oxophenylbutanoyl CoA + H+ + Nicotinamide adenine dinucleotide phosphate - reduced <=> 3 Hydroxyphenylbutanoyl CoA + Nicotinamide adenine dinucleotide phosphate  (cytosol)
   Genes: k141_401_438

61. 3 hydroxyacyl Coa dehydratase   3R  3 hydroxyphenylbutanoyl CoA (RECOAH17)
   3 Hydroxyphenylbutanoyl CoA <=> H2O + 4 Phenyl but 2 enoyl CoA  (cytosol)
   Genes: k141_11_134

62. R hydroxy phenyl acyl CoA thioesterase  Phenyl C40 (RHACOAEP40)
   3 Hydroxyphenylbutanoyl CoA + H2O => 3 Hydroxyphenylbutanoic acid + Coenzyme A + H+  (cytosol)
   Genes: k141_77_45

63. R 3 Hydroxyacid Acyl CoA Synthetase  Phenyl C40 (ACSPHACP40)
   3 Hydroxyphenylbutanoic acid + ATP + Coenzyme A => 3 Hydroxyphenylbutanoyl CoA + AMP + Diphosphate  (cytosol)
   Genes: k141_278_101

64. R  Hydroxyacyl CoANADP oxidoreductase (RHACOARP50)
   3 Oxophenylpentanoyl CoA + H+ + Nicotinamide adenine dinucleotide phosphate - reduced <=> 3 Hydroxyphenylpentanoyl CoA + Nicotinamide adenine dinucleotide phosphate  (cytosol)
   Genes: k141_401_438

65. 3 hydroxyacyl Coa dehydratase   3R  3 hydroxyphenylpentanoyl CoA (RECOAH16)
   3 Hydroxyphenylpentanoyl CoA <=> H2O + Phenyl pent 2 enoyl CoA  (cytosol)
   Genes: k141_11_134

66. R hydroxy phenyl acyl CoA thioesterase  Phenyl C50 (RHACOAEP50)
   3 Hydroxyphenylpentanoyl CoA + H2O => 3 Hydroxy 5 phenylpentanoic acic + Coenzyme A + H+  (cytosol)
   Genes: k141_77_45

67. R 3 Hydroxyacid Acyl CoA Synthetase  Phenyl C50 (ACSPHACP50)
   3 Hydroxy 5 phenylpentanoic acic + ATP + Coenzyme A => 3 Hydroxyphenylpentanoyl CoA + AMP + Diphosphate  (cytosol)
   Genes: k141_278_101

68. R  Hydroxyacyl CoANADP oxidoreductase (RHACOARP60)
   3 Oxophenylhexanoyl CoA + H+ + Nicotinamide adenine dinucleotide phosphate - reduced <=> 3 Hydroxyphenylhexanoyl CoA + Nicotinamide adenine dinucleotide phosphate  (cytosol)
   Genes: k141_401_438

69. 3 hydroxyacyl Coa dehydratase   3R  3 hydroxyphenylhexanoyl CoA (RECOAH15)
   3 Hydroxyphenylhexanoyl CoA <=> H2O + Phenyl hexa 2 enoyl CoA  (cytosol)
   Genes: k141_11_134

70. R hydroxy phenyl acyl CoA thioesterase  Phenyl C60 (RHACOAEP60)
   3 Hydroxyphenylhexanoyl CoA + H2O => 3 Hydroxy 6 phenylhexanoic acid + Coenzyme A + H+  (cytosol)
   Genes: k141_77_45

71. R 3 Hydroxyacid Acyl CoA Synthetase  Phenyl C60 (ACSPHACP60)
   3 Hydroxy 6 phenylhexanoic acid + ATP + Coenzyme A => 3 Hydroxyphenylhexanoyl CoA + AMP + Diphosphate  (cytosol)
   Genes: k141_278_101

72. R  Hydroxyacyl CoANADP oxidoreductase (RHACOARP70)
   3 Oxophenylheptanoyl CoA + H+ + Nicotinamide adenine dinucleotide phosphate - reduced <=> 3 Hydroxyphenylheptanoyl CoA + Nicotinamide adenine dinucleotide phosphate  (cytosol)
   Genes: k141_401_438

73. 3 hydroxyacyl Coa dehydratase   3R  3 hydroxyphenylheptanoyl CoA (RECOAH14)
   3 Hydroxyphenylheptanoyl CoA <=> H2O + Phenyl hepta 2 enoyl CoA  (cytosol)
   Genes: k141_11_134

74. R hydroxy phenyl acyl CoA thioesterase  Phenyl C70 (RHACOAEP70)
   3 Hydroxyphenylheptanoyl CoA + H2O => 3 Hydroxy 7 phenylheptanoic acid + Coenzyme A + H+  (cytosol)
   Genes: k141_77_45

75. R 3 Hydroxyacid Acyl CoA Synthetase  Phenyl C70 (ACSPHACP70)
   3 Hydroxy 7 phenylheptanoic acid + ATP + Coenzyme A => 3 Hydroxyphenylheptanoyl CoA + AMP + Diphosphate  (cytosol)
   Genes: k141_278_101

76. R  Hydroxyacyl CoANADP oxidoreductase (RHACOARP80)
   3 Oxophenyloctanoyl CoA + H+ + Nicotinamide adenine dinucleotide phosphate - reduced <=> 3 Hydroxyphenyloctanoyl CoA + Nicotinamide adenine dinucleotide phosphate  (cytosol)
   Genes: k141_401_438

77. 3 hydroxyacyl Coa dehydratase   3R  3 hydroxyphenyloctanoyl CoA (RECOAH13)
   3 Hydroxyphenyloctanoyl CoA <=> H2O + Phenyl octa 2 enoyl CoA  (cytosol)
   Genes: k141_11_134

78. R hydroxy phenyl acyl CoA thioesterase  Phenyl C80 (RHACOAEP80)
   3 Hydroxyphenyloctanoyl CoA + H2O => 3 Hydroxy 8 phenyloctanoic acid + Coenzyme A + H+  (cytosol)
   Genes: k141_77_45

79. R 3 Hydroxyacid Acyl CoA Synthetase  Phenyl C80 (ACSPHACP80)
   3 Hydroxy 8 phenyloctanoic acid + ATP + Coenzyme A => 3 Hydroxyphenyloctanoyl CoA + AMP + Diphosphate  (cytosol)
   Genes: k141_278_101

80. R  Hydroxyacyl CoANADP oxidoreductase (RHACOARP90)
   3 Oxophenylnonanoyl CoA + H+ + Nicotinamide adenine dinucleotide phosphate - reduced <=> 3 Hydroxyphenylnonanoyl CoA + Nicotinamide adenine dinucleotide phosphate  (cytosol)
   Genes: k141_401_438

81. 3 hydroxyacyl Coa dehydratase   3R  3 hydroxyphenylnonanoyl CoA (RECOAH12)
   3 Hydroxyphenylnonanoyl CoA <=> H2O + Phenyl nona 2 enoyl CoA  (cytosol)
   Genes: k141_11_134

82. R hydroxy phenyl acyl CoA thioesterase  Phenyl C90 (RHACOAEP90)
   3 Hydroxyphenylnonanoyl CoA + H2O => 3 Hydroxy 9 phenylnonanoic acid + Coenzyme A + H+  (cytosol)
   Genes: k141_77_45

83. R 3 Hydroxyacid Acyl CoA Synthetase  Phenyl C90 (ACSPHACP90)
   3 Hydroxy 9 phenylnonanoic acid + ATP + Coenzyme A => 3 Hydroxyphenylnonanoyl CoA + AMP + Diphosphate  (cytosol)
   Genes: k141_278_101

84. R  Hydroxyacyl CoANADP oxidoreductase (RHACOART60)
   3 Oxo 6 acetylthiohexanoyl CoA + H+ + Nicotinamide adenine dinucleotide phosphate - reduced <=> 3 Hydroxy 6 acetylthiohexanoyl CoA + Nicotinamide adenine dinucleotide phosphate  (cytosol)
   Genes: k141_401_438

85. 3 hydroxyacyl Coa dehydratase   3R  3 hydroxy 6 acetylthiohexanoyl CoA (RECOAH19)
   3 Hydroxy 6 acetylthiohexanoyl CoA <=> 6 acetylthiohex 2 enoyl CoA + H2O  (cytosol)
   Genes: k141_11_134

86. R hydroxy acetylthio acyl CoA thioesterase  Acetylthio C60 (RHACOAET60)
   3 Hydroxy 6 acetylthiohexanoyl CoA + H2O => 3 Hydroxy 6acetylthiohexanoic acid + Coenzyme A + H+  (cytosol)
   Genes: k141_77_45

87. R 3 Hydroxyacid Acyl CoA Synthetase  Acetylthio C60 (ACSPHACT60)
   3 Hydroxy 6acetylthiohexanoic acid + ATP + Coenzyme A => 3 Hydroxy 6 acetylthiohexanoyl CoA + AMP + Diphosphate  (cytosol)
   Genes: k141_278_101

88. R 3 Hydroxyacid Acyl CoA Synthetase  C160 (ACSPHAC160)
   3 Hydroxyhexadecanoic acid + ATP + Coenzyme A => 3 Hydroxyhexadecanoyl CoA + AMP + Diphosphate  (cytosol)
   Genes: k141_278_101

89. 3 hydroxyacyl Coa dehydratase   3R  3 hydroxyhexadecanoyl CoA (RECOAH7)
   3 Hydroxyhexadecanoyl CoA <=> H2O + Trans-Hexadec-2-enoyl-CoA  (cytosol)
   Genes: k141_11_134

90. R hydroxy acyl CoA thioesterase  C160 (RHACOAE160)
   3 Hydroxyhexadecanoyl CoA + H2O => 3 Hydroxyhexadecanoic acid + Coenzyme A + H+  (cytosol)
   Genes: k141_77_45

91. R 3 Hydroxyacid Acyl CoA Synthetase  C50 (ACSPHAC50)
   3 Hydroxypentanoic acid + ATP + Coenzyme A => 3 Hydroxpypentoyl CoA + AMP + Diphosphate  (cytosol)
   Genes: k141_278_101

92. 3 hydroxyacyl Coa dehydratase   3R  3 hydroxypentanoyl CoA (RECOAH8)
   3 Hydroxpypentoyl CoA <=> H2O + Pent-2-enoyl-CoA  (cytosol)
   Genes: k141_11_134

93. R hydroxy acyl CoA thioesterase  C50 (RHACOAE50)
   3 Hydroxpypentoyl CoA + H2O => 3 Hydroxypentanoic acid + Coenzyme A + H+  (cytosol)
   Genes: k141_77_45

94. R 3 Hydroxyacid Acyl CoA Synthetase  Acetylthio C40 (ACSPHACT40)
   3 Hydroxy 4 acetylthiobutanoic acid + ATP + Coenzyme A => 3 Hydroxy 4 acetylthiobutanyl CoA + AMP + Diphosphate  (cytosol)
   Genes: k141_278_101

95. 3 hydroxyacyl Coa dehydratase   3R  3 hydroxy 4 acetylthiobutanoyl CoA (RECOAH20)
   3 Hydroxy 4 acetylthiobutanyl CoA <=> 4 acetylthiobut 2 enoyl CoA + H2O  (cytosol)
   Genes: k141_11_134

96. R hydroxy acetylthio acyl CoA thioesterase  Acetylthio C40 (RHACOAET40)
   3 Hydroxy 4 acetylthiobutanyl CoA + H2O => 3 Hydroxy 4 acetylthiobutanoic acid + Coenzyme A + H+  (cytosol)
   Genes: k141_77_45